One subsystem of EMBL GEMs Leuconostoc carnosum JB16, a genome-scale metabolic model of Leuconostoc carnosum JB16: 10 reactions and 9 genes.
The model file names no subsystems; reactions are grouped by the subsystem or pathway that their identifiers have in BiGG, VMH, KEGG or MetaCyc, so a group may be only a fragment of its pathway.

1. Glucose 6-phosphate dehydrogenase, EC 1.1.1.49
   D-Glucose 6-phosphate + NADP+ <=> 6-phospho-D-glucono-1,5-lactone + H+ + NADPH  (cytosol)
   Genes: zwf

2. 6-phosphogluconolactonase, EC 3.1.1.31
   6-phospho-D-glucono-1,5-lactone + H2O => 6-Phospho-D-gluconate + H+  (cytosol)
   Genes: WP_014974178.1

3. Phosphogluconate dehydrogenase, EC 1.1.1.44
   6-Phospho-D-gluconate + NADP+ => CO2 + NADPH + D-Ribulose 5-phosphate  (cytosol)
   Genes: WP_014974286.1 or gnd

4. Ribulose 5-phosphate 3-epimerase, EC 5.1.3.1
   D-Ribulose 5-phosphate <=> D-Xylulose 5-phosphate  (cytosol)
   Genes: WP_014974603.1

5. Transketolase, EC 2.2.1.1
   Alpha-D-Ribose 5-phosphate + D-Xylulose 5-phosphate <=> Glyceraldehyde 3-phosphate + Sedoheptulose 7-phosphate  (cytosol)
   Genes: WP_014974439.1

6. Transketolase, EC 2.2.1.1
   D-Erythrose 4-phosphate + D-Xylulose 5-phosphate <=> D-Fructose 6-phosphate + Glyceraldehyde 3-phosphate  (cytosol)
   Genes: WP_014974439.1

7. Phosphofructokinase (s7p), EC 2.7.1.11
   ATP + Sedoheptulose 7-phosphate => ADP + H+ + Sedoheptulose 1,7-bisphosphate  (cytosol)

8. Sedoheptulose 1,7-bisphosphate D-glyceraldehyde-3-phosphate-lyase, EC 4.1.2.13
   Sedoheptulose 1,7-bisphosphate <=> Dihydroxyacetone phosphate + D-Erythrose 4-phosphate  (cytosol)

9. Ribose-5-phosphate isomerase, EC 5.3.1.6
   Alpha-D-Ribose 5-phosphate <=> D-Ribulose 5-phosphate  (cytosol)
   Genes: WP_014974547.1 or rpiA

10. Glucose 6 phosphate isomerase, EC 5.3.1.9
   D-Glucose 6-phosphate <=> Beta D glucose 6 phosphate  (cytosol)
   Genes: Q5R05_RS08190

Genes: zwf, Q5R05_RS08190, WP_014974286.1, gnd, WP_014974178.1, WP_014974603.1, WP_014974547.1, rpiA, WP_014974439.1

Subsystem: Pentose phosphate pathway